AGORA2 Acinetobacter baumannii NIPH 80: Lysine metabolism
Organism: Acinetobacter baumannii NIPH 80
10 reactions and 14 genes.

1. 4-hydroxy-tetrahydrodipicolinate synthase
   L-Aspartate 4-semialdehyde + Pyruvate <=> 4-hydroxy-tetrahydrodipicolinate + H2O + H+  (cytosol)
   Genes: 1217629.3.3822.peg or 1217629.3.61.peg

2. 4-hydroxy-tetrahydrodipicolinate reductase
   4-hydroxy-tetrahydrodipicolinate + H+ + NADH <=> H2O + NAD+ + 2,3,4,5-Tetrahydrodipicolinate  (cytosol)
   Genes: 1217629.3.38.peg

3. tetrahydrodipicolinate succinylase, EC 2.3.1.117
   H2O + Succinyl-CoA + 2,3,4,5-Tetrahydrodipicolinate => CoA + N-Succinyl-2-L-amino-6-oxoheptanedioate  (cytosol)
   Genes: 1217629.3.1390.peg

4. succinyldiaminopimelate transaminase, EC 2.6.1.17
   2-Oxoglutarate + N-Succinyl-LL-2,6-diaminoheptanedioate <=> L-glutamate + N-Succinyl-2-L-amino-6-oxoheptanedioate  (cytosol)
   Genes: 1217629.3.2548_10.peg

5. Acetyl-L,L-diaminopimelate aminotransferase, EC 2.6.1.-
   2-Oxoglutarate + N6-Acetyl-LL-2,6-diaminoheptanedioate <=> N Acetyl L 2 amino 6 oxopimelate + L-glutamate  (cytosol)
   Genes: 1217629.3.1373.peg or 1217629.3.3379.peg

6. N-acetyl-L,L-diaminopimelate deacetylase, EC 3.5.1.47
   H2O + N6-Acetyl-LL-2,6-diaminoheptanedioate <=> LL-2,6-Diaminoheptanedioate + Acetate  (cytosol)
   Genes: 1217629.3.1326_17.peg

7. diaminopimelate epimerase, EC 5.1.1.7
   LL-2,6-Diaminoheptanedioate <=> meso-2,6-Diaminoheptanedioate  (cytosol)
   Genes: F913_RS11330

8. diaminopimelate decarboxylase, EC 4.1.1.20
   meso-2,6-Diaminoheptanedioate + H+ => CO2 + L-lysine  (cytosol)
   Genes: 1217629.3.1091_21.peg or 1217629.3.2619_22.peg or 1217629.3.3239_22.peg

9. Lysine 2,3-aminomutase (EC 5.4.3.2)
   L-lysine <=> (3S)-3,6-Diaminohexanoate  (cytosol)
   Genes: F913_RS12230

10. succinyl-diaminopimelate desuccinylase, EC 3.5.1.18
   H2O + N-Succinyl-LL-2,6-diaminoheptanedioate => LL-2,6-Diaminoheptanedioate + Succinate  (cytosol)
   Genes: 1217629.3.1124.peg